chorismate biosynthesis from 3-dehydroquinate in Phycisphaera mikurensis
Subsystem of Phycisphaera-mikurensis (paromita98/RECONSTRUCTION-OF-GENOME-SCALE-METABOLIC-MODEL), a genome-scale metabolic model of Phycisphaera mikurensis. It holds 6 reactions and 2 genes.

- ATP + Shikimate => H+ + ADP + 3-phosphoshikimate in the cytosol. ATP:shikimate 3-phosphotransferase (EC 2.7.1.71), no gene assigned. KEGG R02412; MetaNetX MNXR104379.
- Phosphoenolpyruvate + 3-phosphoshikimate <=> Phosphate + 5-O--1-Carboxyvinyl-3-phosphoshikimate in the cytosol. Phosphoenolpyruvate:3-phosphoshikimate 5-O-(1-carboxyvinyl)-transferase (EC 2.5.1.19), encoded by NC_017080_1_1639327_1640619. KEGG R03460; MetaNetX MNXR103226.
- 5-O--1-Carboxyvinyl-3-phosphoshikimate => Phosphate + Chorismate in the cytosol. 5-O-(1-Carboxyvinyl)-3-phosphoshikimate phosphate-lyase (chorismate-forming) (EC 4.2.3.5, 4.6.1.4), encoded by NC_017080_1_839958_838885. KEGG R01714; MetaNetX MNXR96709.
- NADP + Shikimate <=> H+ + NADPH + 3-Dehydroshikimate in the cytosol. Shikimate:NADP+ 3-oxidoreductase (EC 1.1.1.25), no gene assigned. KEGG R02413; MetaNetX MNXR104378.
- NADP + Shikimate <=> H+ + NADPH + 5-Dehydroshikimate in the cytosol. Shikimate:NADP+ 5-oxidoreductase (EC 1.1.1.25), no gene assigned.
- 5-Dehydroquinate => H2O + 3-Dehydroshikimate in the cytosol. 3-Dehydroquinate hydro-lyase (EC 4.2.1.10), no gene assigned. KEGG R03084; MetaNetX MNXR97449.

Genes: NC_017080_1_839958_838885, NC_017080_1_1639327_1640619